One carbon pool by folate in Latilactobacillus sakei
Subsystem of Latilactobacillus_sakei_ELA214065__testmultiplegenomes_RAST_fbamodel_SEED_model (TheMEMOLab/SalmonMicrobialGenomeAtlas_SMGA), a genome-scale metabolic model of Latilactobacillus sakei. It holds 9 reactions and 7 genes.
The model file names no subsystems; reactions are grouped by the subsystem or pathway that their identifiers have in BiGG, VMH, KEGG or MetaCyc, so a group may be only a fragment of its pathway.

1. 5,10-methylenetetrahydrofolate:NADP+ oxidoreductase, EC 1.5.1.5
   NADP + 5-10-Methylenetetrahydrofolate ⇌ NADPH + 5-10-Methenyltetrahydrofolate  (cytosol_0)
   Genes: Latilactobacillus_sakei_ELA214065__testmultiplegenomes.RAST.CDS.821

2. 5,10-Methenyltetrahydrofolate 5-hydrolase(decyclizing), EC 3.5.4.9
   H2O + 5-10-Methenyltetrahydrofolate ⇌ H+ + 10-Formyltetrahydrofolate  (cytosol_0)
   Genes: Latilactobacillus_sakei_ELA214065__testmultiplegenomes.RAST.CDS.821

3. rxn03005, EC 2.1.2.2
   2 H+ + Tetrahydrofolate + N-Formyl-GAR ⇌ H2O + 5-10-Methenyltetrahydrofolate + GAR  (cytosol_0)
   Genes: Latilactobacillus_sakei_ELA214065__testmultiplegenomes.RAST.CDS.807

4. S Aminomethyldihydrolipoylprotein 6S tetrahydrofolate aminomethyltransferase ammonia forming, EC 2.1.2.10
   H2O + 5-10-Methenyltetrahydrofolate ⇌ H+ + 5-Formyltetrahydrofolate  (cytosol_0)
   Genes: Latilactobacillus_sakei_ELA214065__testmultiplegenomes.RAST.CDS.1148

5. 5-Formyltetrahydrofolate cyclo-ligase (ADP-forming), EC 6.3.3.2
   ATP + 5-Formyltetrahydrofolate → ADP + Phosphate + 5-10-Methenyltetrahydrofolate  (cytosol_0)
   Genes: Latilactobacillus_sakei_ELA214065__testmultiplegenomes.RAST.CDS.1338

6. Formate:tetrahydrofolate ligase (ADP-forming), EC 6.3.4.3
   ATP + Formate + Tetrahydrofolate → ADP + Phosphate + 10-Formyltetrahydrofolate  (cytosol_0)
   Genes: Latilactobacillus_sakei_ELA214065__testmultiplegenomes.RAST.CDS.45

7. 5,6,7,8-Tetrahydrofolate:NADP+ oxidoreductase, EC 1.5.1.3
   NADP + Tetrahydrofolate ⇌ NADPH + H+ + Dihydrofolate  (cytosol_0)
   Genes: Latilactobacillus_sakei_ELA214065__testmultiplegenomes.RAST.CDS.97 or Latilactobacillus_sakei_ELA214065__testmultiplegenomes.RAST.CDS.276

8. Dihydrofolate:NADP+ oxidoreductase, EC 1.5.1.3
   NADP + Dihydrofolate ⇌ NADPH + H+ + Folate  (cytosol_0)
   Genes: Latilactobacillus_sakei_ELA214065__testmultiplegenomes.RAST.CDS.276 or Latilactobacillus_sakei_ELA214065__testmultiplegenomes.RAST.CDS.97

9. 5-methyltetrahydrofolate:NADP+ oxidoreductase, EC 1.5.1.20
   H+ + NADPH + 5-10-Methylenetetrahydrofolate → 5-Methyltetrahydrofolate + NADP  (cytosol_0)
   Genes: unknown gene